One subsystem of 1408438.3 (emmamglass/ProbioticsAndWomensHealth), a genome-scale metabolic model of Hutsoniella sourekii ATCC 700629: 4 reactions and 5 genes.
The model file names no subsystems; reactions are grouped by the subsystem or pathway that their identifiers have in BiGG, VMH, KEGG or MetaCyc, so a group may be only a fragment of its pathway.
Identifiers like tkr:C7K43_03385 are KEGG genes, often of other species, which seem to stand in for this genome's matching genes.

- 2-Chloroethanal + H2O + NAD <-> Chloroacetic acid + NADH + 2 H+ in the cytosol. Chloroacetaldehyde:NAD+ oxidoreductase (EC 1.2.1.-, 1.2.1.3), encoded by tkr:C7K43_03385 or phar:NCTC13077_00186.
- cis-3-Chloro-2-propene-1-ol + NAD <-> NADH + H+ + cis-3-Chloroallyl aldehyde in the cytosol. cis-3-Chloro-2-propene-1-ol:NAD+ oxidoreductase (EC 1.1.1.1), encoded by abae:CL176_05815.
- cis-3-Chloroallyl aldehyde + H2O -> cis-3-Chloroacrylic acid + 3 H+ in the cytosol. rxn06890 (EC 1.2.1.3), encoded by tkr:C7K43_03385 or phar:NCTC13077_00186.
- Ethyne + H2O + ATP + H+ + Reducedferredoxin <-> Ethylene + ADP + Phosphate + Oxidizedferredoxin in the cytosol. Reduced Ferredoxin:Acetylene Oxidoreductase (Atp-Hydrolysing) (EC 1.18.6.1), encoded by pste:PSTEL_23435 or tmb:Thimo_3245.

Subsystem: Chloroalkane and chloroalkene degradation